One subsystem of filtered-Reactions.tbl (DriesClose/Validation-PaRMMoSaHN), a genome-scale metabolic model of an organism or community that the file does not name: 6 reactions and 2 genes.

1. D-glucose-6-phosphate aldose-ketose-isomerase, EC 5.3.1.9
   D-glucose-6-phosphate ⇌ D-fructose-6-phosphate  (cytosol)
   Genes: BCPNCO_13750

2. L-glutamine:D-fructose-6-phosphate isomerase (deaminating), EC 2.6.1.16, 5.3.1.19
   L-Glutamine + D-fructose-6-phosphate ⇌ L-Glutamate + D-Glucosamine phosphate  (cytosol)
   Genes: BCPNCO_00925

3. L-glutamine:D-fructose-6-phosphate isomerase (deaminating), EC 2.6.1.16, 5.3.1.19
   L-Glutamine + 6-O-phosphonato-beta-D-fructofuranose ⇌ L-Glutamate + D-Glucosamine phosphate  (cytosol)
   Genes: BCPNCO_00925

4. beta-D-Glucose 6-phosphate ketol-isomerase, EC 5.3.1.9
   beta-D-Glucose 6-phosphate ⇌ D-fructose-6-phosphate  (cytosol)
   Genes: BCPNCO_13750

5. alpha-D-Glucose 6-phosphate ketol-isomerase, EC 5.3.1.9
   D-glucose-6-phosphate ⇌ beta-D-Glucose 6-phosphate  (cytosol)
   Genes: BCPNCO_13750

6. alpha-D-Glucose 6-phosphate ketol-isomerase, EC 5.3.1.9
   6-O-phosphonato-alpha-D-glucopyranose ⇌ 6-O-phosphonato-beta-D-fructofuranose  (cytosol)
   Genes: BCPNCO_13750

Genes: BCPNCO_00925, BCPNCO_13750

Subsystem: UDP-N-acetyl-D-galactosamine biosynthesis III